One subsystem of C_beijerinckii_791 (DriesClose/Validation-PaRMMoSaHN), a genome-scale metabolic model of an organism or community that the file does not name: 3 reactions and 4 genes.

1. Chorismate pyruvatemutase, EC 5.4.99.5
   Chorismate -> Prephenate  (cytosol)
   Genes: HFBJIN_23245

2. L-arogenate:2-oxoglutarate aminotransferase, EC 2.6.1.78
   Oxaloacetate + Pretyrosine <-> L-Aspartate + Prephenate  (cytosol)
   Genes: HFBJIN_09260 or HFBJIN_21080 or HFBJIN_22180

3. L-arogenate:2-oxoglutarate aminotransferase, EC 2.6.1.79
   2-Oxoglutarate + Pretyrosine <-> L-Glutamate + Prephenate  (cytosol)
   Genes: HFBJIN_09260 or HFBJIN_21080 or HFBJIN_22180

Genes: HFBJIN_23245, HFBJIN_09260, HFBJIN_21080, HFBJIN_22180

Subsystem: L-tyrosine biosynthesis II